# Metabolic pathways - Chromobacterium vaccinii (part 8 of 8)
KEGG pathway cvc01100
Organism: Chromobacterium vaccinii (Prokaryotes > Bacteria > Betaproteobacteria > Chromobacterium)
Derived from the reference map by orthology, which does not show that the pathway is active here.
Only part of this genome's gene assignments is listed here.

[Further reactions]
* sn-Glycerol 3-phosphate <=> Glycerone phosphate. sn-Glycerol 3-phosphate + NADP+ <=> Glycerone phosphate + NADPH + H+ (R00844, EC 1.1.1.94). Catalysed by glycerol-3-phosphate dehydrogenase (NAD(P)+): BKX93_18735.
* sn-Glycerol 3-phosphate <=> Glycerol. ATP + Glycerol <=> ADP + sn-Glycerol 3-phosphate (R00847, EC 2.7.1.30). Catalysed by glycerol kinase: BKX93_14170.
* sn-Glycerol 3-phosphate <=> Glycerone phosphate. sn-Glycerol 3-phosphate + FAD <=> Glycerone phosphate + FADH2 (R00848, EC 1.1.5.3). Catalysed by glycerol-3-phosphate dehydrogenase: BKX93_14155.
* sn-Glycerol 3-phosphate <=> 1-Acyl-sn-glycerol 3-phosphate. Acyl phosphate + sn-Glycerol 3-phosphate <=> 1-Acyl-sn-glycerol 3-phosphate + Orthophosphate (R12241, EC 2.3.1.275). Catalysed by acyl phosphate:glycerol-3-phosphate acyltransferase: BKX93_09290.
* 1,2-Diacyl-sn-glycerol <=> Phosphatidate. ATP + 1,2-Diacyl-sn-glycerol <=> ADP + Phosphatidate (R02240, EC 2.7.1.107). Catalysed by diacylglycerol kinase (ATP): BKX93_16010.
* N-Acetyl-D-glucosamine 6-phosphate <=> D-Glucosamine 6-phosphate. N-Acetyl-D-glucosamine 6-phosphate + H2O <=> D-Glucosamine 6-phosphate + Acetate (R02059, EC 3.5.1.25). Catalysed by N-acetylglucosamine-6-phosphate deacetylase: BKX93_12560.
* Globotriaosylceramide <=> Globoside. H2O + Globoside <=> N-Acetyl-D-galactosamine + Globotriaosylceramide (R05963, EC 3.2.1.52). Catalysed by hexosaminidase: BKX93_20610.
* GM3 <=> GM2. GM2 + H2O <=> GM3 + N-Acetyl-D-galactosamine (R06004, EC 3.2.1.52). Catalysed by hexosaminidase: BKX93_20610.
* Ethanolamine <=> Acetaldehyde. Ethanolamine <=> Acetaldehyde + Ammonia (R00749, EC 4.3.1.7). Catalysed by ethanolamine ammonia-lyase large subunit: BKX93_19015; ethanolamine ammonia-lyase small subunit: BKX93_19010.
* CDP-diacylglycerol <=> Phosphatidylglycerophosphate. CDP-diacylglycerol + sn-Glycerol 3-phosphate <=> CMP + Phosphatidylglycerophosphate (R01801, EC 2.7.8.5). Catalysed by CDP-diacylglycerol---glycerol-3-phosphate 3-phosphatidyltransferase: BKX93_19445.
* Phosphatidylglycerophosphate <=> Phosphatidylglycerol. Phosphatidylglycerophosphate + H2O <=> Phosphatidylglycerol + Orthophosphate (R02029, EC 3.1.3.27). Catalysed by phosphatidylglycerophosphatase A: BKX93_02530.
* Cardiolipin <=> Phosphatidylglycerol. 2 Phosphatidylglycerol <=> Cardiolipin + Glycerol (R07390, EC 2.7.8.-). Catalysed by cardiolipin synthase A/B: BKX93_17335.
* D-Glucose 6-phosphate <=> D-Glucose. ATP + D-Glucose <=> ADP + D-Glucose 6-phosphate (R00299, EC 2.7.1.2). Catalysed by glucokinase: BKX93_14700.
* D-Glucose 6-phosphate <=> D-Fructose 6-phosphate (R00771, EC 5.3.1.9). Catalysed by glucose-6-phosphate isomerase: BKX93_02405, BKX93_14690.
* Lactosylceramide sulfate <=> Gangliotriaosylceramide-II3 sulfate. Gangliotriaosylceramide-II3 sulfate + H2O <=> Lactosylceramide sulfate + N-Acetyl-D-galactosamine (R12963, EC 3.2.1.52). Catalysed by hexosaminidase: BKX93_20610.
* Glutathione <=> Cys-Gly. Glutathione + H2O <=> Cys-Gly + L-Glutamate (R00494, EC 3.4.19.13). Catalysed by gamma-glutamyltranspeptidase / glutathione hydrolase: BKX93_20095.
* Cys-Gly <=> Glycine + L-Cysteine. Cys-Gly + H2O <=> L-Cysteine + Glycine (R00899, EC 3.4.11.1, 3.4.11.2). Catalysed by leucyl aminopeptidase: BKX93_05290; aminopeptidase N: BKX93_18975.
* Glutathione <=> (5-L-Glutamyl)-L-amino acid. Glutathione + L-Amino acid <=> Cys-Gly + (5-L-Glutamyl)-L-amino acid (R01262, EC 2.3.2.2). Catalysed by gamma-glutamyltranspeptidase / glutathione hydrolase: BKX93_20095.
* Glutathione <=> R-S-Glutathione. RX + Glutathione <=> Halide + R-S-Glutathione (R03522, EC 2.5.1.18). Catalysed by glutathione S-transferase: BKX93_05850, BKX93_07265, BKX93_11040, BKX93_13855, BKX93_13965, BKX93_14450, BKX93_14585, BKX93_15490, BKX93_18495, BKX93_18920, BKX93_22065.
* R-S-Glutathione <=> R-S-Cysteinylglycine. R-S-Glutathione + H2O <=> R-S-Cysteinylglycine + L-Glutamate (R03916, EC 2.3.2.2). Catalysed by gamma-glutamyltranspeptidase / glutathione hydrolase: BKX93_20095.
* R-S-Cysteinylglycine <=> S-Substituted L-cysteine. R-S-Cysteinylglycine + H2O <=> S-Substituted L-cysteine + Glycine (R04951, EC 3.4.11.1, 3.4.11.2). Catalysed by leucyl aminopeptidase: BKX93_05290; aminopeptidase N: BKX93_18975.
* Glutathione disulfide <=> Glutathione. Hydrogen peroxide + 2 Glutathione <=> Glutathione disulfide + 2 H2O (R00274, EC 1.11.1.9). Catalysed by glutathione peroxidase: BKX93_08650, BKX93_09750, BKX93_18595.
* Glutathione disulfide <=> Glutathione. 2 Glutathione + ROOH <=> Glutathione disulfide + H2O + ROH (R12578, EC 1.11.1.27). Catalysed by glutathione-dependent peroxiredoxin: BKX93_00410.
* Nitroalkane <=> Nitrite. Ethylnitronate + Oxygen + Reduced FMN <=> Acetaldehyde + Nitrite + FMN + H2O (R00025, EC 1.13.12.16). Catalysed by nitronate monooxygenase: BKX93_02360, BKX93_17285.
* Pyridoxal <=> Pyridoxal phosphate. Pyridoxal phosphate + H2O <=> Pyridoxal + Orthophosphate (R00173, EC 3.1.3.74). Catalysed by sugar-phosphatase / pyridoxal phosphatase: BKX93_17925.
* 4-Hydroxy-2-oxoglutarate <=> Glyoxylate. 4-Hydroxy-2-oxoglutarate <=> Pyruvate + Glyoxylate (R00470, EC 4.1.3.42). Catalysed by 2-dehydro-3-deoxyphosphogluconate aldolase / (4S)-4-hydroxy-2-oxoglutarate aldolase: BKX93_14720.
* L-Asparagine <=> L-Aspartate. L-Asparagine + H2O <=> L-Aspartate + Ammonia (R00485, EC 3.5.1.1). Catalysed by L-asparaginase: BKX93_21665; L-asparaginase / beta-aspartyl-peptidase: BKX93_17290.
* L-Asparagine <=> L-Aspartate. ATP + L-Aspartate + L-Glutamine + H2O <=> AMP + Diphosphate + L-Asparagine + L-Glutamate (R00578, EC 6.3.5.4). Catalysed by asparagine synthase (glutamine-hydrolysing): BKX93_11385, BKX93_17525, BKX93_21795.
* ITP <=> IMP. ITP + H2O <=> IMP + Diphosphate (R00720, EC 3.6.1.66). Catalysed by XTP/dITP diphosphohydrolase: BKX93_17675.
* ITP <=> IDP. ATP + IDP <=> ADP + ITP (R00722, EC 2.7.4.6). Catalysed by nucleoside-diphosphate kinase: BKX93_08540.
* Ethanol <=> Acetaldehyde. Ethanol + NADP+ <=> Acetaldehyde + NADPH + H+ (R00746, EC 1.1.1.2). Catalysed by alcohol dehydrogenase (NADP+): BKX93_11965.
* Ethanol <=> Acetaldehyde. Ethanol + NAD+ <=> Acetaldehyde + NADH + H+ (R00754, EC 1.1.1.1). Catalysed by S-(hydroxymethyl)glutathione dehydrogenase / alcohol dehydrogenase: BKX93_11670; acetaldehyde dehydrogenase / alcohol dehydrogenase: BKX93_18790; alcohol dehydrogenase: BKX93_04180; alcohol / (R,R)-butanediol / aldehyde dehydrogenase: BKX93_00495.
* D-Ribose <=> D-Ribose 5-phosphate. ATP + D-Ribose <=> ADP + D-Ribose 5-phosphate (R01051, EC 2.7.1.15). Catalysed by ribokinase: BKX93_05830.
* ADP-ribose <=> D-Ribose 5-phosphate. ADP-ribose + H2O <=> AMP + D-Ribose 5-phosphate (R01054, EC 3.6.1.13, 3.6.1.-). Catalysed by ADP-ribose diphosphatase: BKX93_22230.
* Butanal <=> Butanoyl-CoA. Butanal + CoA + NAD+ <=> Butanoyl-CoA + NADH + H+ (R01172, EC 1.2.1.10). Catalysed by acetaldehyde dehydrogenase / alcohol dehydrogenase: BKX93_18790.
* O-Acetyl-L-homoserine <=> L-Homocysteine. O-Acetyl-L-homoserine + Hydrogen sulfide <=> L-Homocysteine + Acetate (R01287, EC 2.5.1.49). Catalysed by O-acetylhomoserine (thiol)-lyase: BKX93_22845.
* Acyl-[acyl-carrier protein] <=> trans-2,3-Dehydroacyl-[acyl-carrier protein]. Acyl-[acyl-carrier protein] + NADP+ <=> trans-2,3-Dehydroacyl-[acyl-carrier protein] + NADPH + H+ (R01404, EC 1.3.1.10). Catalysed by enoyl-[acyl-carrier protein] reductase I: BKX93_09545, BKX93_21090.
* Cob(I)alamin <=> Cobamide coenzyme. ATP + Cob(I)alamin <=> Triphosphate + Cobamide coenzyme (R01492, EC 2.5.1.17). Catalysed by cob(I)alamin adenosyltransferase: BKX93_05275; cob(I)alamin adenosyltransferase: BKX93_20945.
* Deoxycytidine <=> dCMP. dCMP + H2O <=> Deoxycytidine + Orthophosphate (R01664, EC 3.1.3.5, 3.1.3.89). Catalysed by 5'-nucleotidase: BKX93_06150; 5'-nucleotidase: BKX93_06980; 5'/3'-nucleotidase: BKX93_09245; 5'-nucleotidase: BKX93_02095, BKX93_12485; 5'-nucleotidase / UDP-sugar diphosphatase: ushA.
* Pyridoxal <=> Pyridoxamine. Pyridoxamine + H2O + Oxygen <=> Pyridoxal + Ammonia + Hydrogen peroxide (R01710, EC 1.4.3.5). Catalysed by pyridoxamine 5'-phosphate oxidase: BKX93_15145.
* Pyridoxal <=> Pyridoxine. Pyridoxine + Oxygen <=> Pyridoxal + Hydrogen peroxide (R01711, EC 1.4.3.5). Catalysed by pyridoxamine 5'-phosphate oxidase: BKX93_15145.
* (R)-S-Lactoylglutathione <=> (R)-Lactate. (R)-S-Lactoylglutathione + H2O <=> Glutathione + (R)-Lactate (R01736, EC 3.1.2.6). Catalysed by hydroxyacylglutathione hydrolase: BKX93_15000, BKX93_19190.
* 2-Keto-D-gluconic acid <=> D-Gluconic acid. D-Gluconic acid + FAD <=> 2-Keto-D-gluconic acid + FADH2 (R01741, EC 1.1.99.3). Catalysed by gluconate 2-dehydrogenase (acceptor) , cytochrome c subunit: BKX93_05985.
* O-Acetyl-L-homoserine <=> L-Homoserine. Acetyl-CoA + L-Homoserine <=> CoA + O-Acetyl-L-homoserine (R01776, EC 2.3.1.31). Catalysed by homoserine O-acetyltransferase/O-succinyltransferase: BKX93_11440.
* D-Glucosamine <=> D-Glucosamine 6-phosphate. ATP + D-Glucosamine <=> ADP + D-Glucosamine 6-phosphate (R01961, EC 2.7.1.8). Catalysed by glucosamine kinase: BKX93_05160.
* O-Acetyl-L-homoserine <=> L-Homocysteine. O-Acetyl-L-homoserine + Thiosulfate + Thioredoxin + H+ <=> L-Homocysteine + Sulfite + Thioredoxin disulfide + Acetate (R02026). Catalysed by O-acetylhomoserine (thiol)-lyase: BKX93_22845.
* Nicotinamide-beta-riboside <=> Nicotinamide. Nicotinamide-beta-riboside + Orthophosphate <=> Nicotinamide + alpha-D-Ribose 1-phosphate (R02294, EC 2.4.2.1). Catalysed by purine-nucleoside phosphorylase: BKX93_09340.
* Nicotinamide-beta-riboside <=> Nicotinamide D-ribonucleotide. Nicotinamide D-ribonucleotide + H2O <=> Nicotinamide-beta-riboside + Orthophosphate (R02323, EC 3.1.3.5). Catalysed by 5'-nucleotidase: BKX93_06150; 5'-nucleotidase: BKX93_06980; 5'/3'-nucleotidase: BKX93_09245; 5'-nucleotidase / UDP-sugar diphosphatase: ushA.
* Nicotinamide D-ribonucleotide <=> NAD+. NAD+ + H2O <=> AMP + Nicotinamide D-ribonucleotide (R00103, EC 3.6.1.22). Catalysed by NAD+ diphosphatase: BKX93_05210.
* Nicotinamide D-ribonucleotide <=> NAD+. ATP + Nicotinamide D-ribonucleotide <=> Diphosphate + NAD+ (R00137, EC 2.7.7.18). Catalysed by nicotinate-nucleotide adenylyltransferase: BKX93_12785.
* Nicotinamide D-ribonucleotide <=> Nicotinate D-ribonucleotide. Nicotinamide D-ribonucleotide + H2O <=> Nicotinate D-ribonucleotide + Ammonia (R02322, EC 3.5.1.42). Catalysed by nicotinamide-nucleotide amidase: BKX93_02410.
* Deoxycytidine <=> Deoxyuridine. Deoxycytidine + H2O <=> Deoxyuridine + Ammonia (R02485, EC 3.5.4.5). Catalysed by cytidine deaminase: BKX93_03685.
* Deoxyuridine <=> dUMP. ATP + Deoxyuridine <=> ADP + dUMP (R02099, EC 2.7.1.21). Catalysed by thymidine kinase: BKX93_02265.
* Deoxyuridine <=> dUMP. dUMP + H2O <=> Deoxyuridine + Orthophosphate (R02102, EC 3.1.3.5, 3.1.3.89). Catalysed by 5'-nucleotidase: BKX93_06150; 5'-nucleotidase: BKX93_06980; 5'/3'-nucleotidase: BKX93_09245; 5'-nucleotidase: BKX93_02095, BKX93_12485; 5'-nucleotidase / UDP-sugar diphosphatase: ushA.
* Deoxyuridine <=> Uracil. Deoxyuridine + Orthophosphate <=> Uracil + 2-Deoxy-D-ribose 1-phosphate (R02484, EC 2.4.2.4, 2.4.2.1). Catalysed by thymidine phosphorylase: BKX93_09350; purine-nucleoside phosphorylase: BKX93_09340.
* (R)-Lactaldehyde <=> Methylglyoxal. (R)-Lactaldehyde + NAD+ <=> Methylglyoxal + NADH + H+ (R02527, EC 1.1.1.79). Catalysed by glyoxylate/hydroxypyruvate reductase: BKX93_21845.
* (R)-S-Lactoylglutathione <=> Methylglyoxal. (R)-S-Lactoylglutathione <=> Glutathione + Methylglyoxal (R02530, EC 4.4.1.5). Catalysed by lactoylglutathione lyase: BKX93_21530.
* beta-D-Fructose 6-phosphate <=> alpha-D-Glucose 6-phosphate. alpha-D-Glucose 6-phosphate <=> beta-D-Fructose 6-phosphate (R02740, EC 5.3.1.9). Catalysed by glucose-6-phosphate isomerase: BKX93_02405, BKX93_14690.
* 2-Deoxy-D-ribose 1-phosphate <=> 2-Deoxy-D-ribose 5-phosphate (R02749, EC 5.4.2.7). Catalysed by phosphopentomutase: BKX93_09345.
* 2-Deoxy-D-ribose 5-phosphate <=> D-Glyceraldehyde 3-phosphate. 2-Deoxy-D-ribose 5-phosphate <=> D-Glyceraldehyde 3-phosphate + Acetaldehyde (R01066, EC 4.1.2.4). Catalysed by deoxyribose-phosphate aldolase: BKX93_09355.
* 2-Deoxy-D-ribose 5-phosphate <=> Deoxyribose. 2-Deoxy-D-ribose 5-phosphate + ADP <=> Deoxyribose + ATP (R02750, EC 2.7.1.15). Catalysed by ribokinase: BKX93_05830.
* 3-Oxoacyl-[acyl-carrier protein] <=> (3R)-3-Hydroxyacyl-[acyl-carrier protein]. (3R)-3-Hydroxyacyl-[acyl-carrier protein] + NADP+ <=> 3-Oxoacyl-[acyl-carrier protein] + NADPH + H+ (R02767, EC 1.1.1.100). Catalysed by 3-oxoacyl-[acyl-carrier protein] reductase: BKX93_03005, fabG, BKX93_08755, BKX93_14925, BKX93_17585.
* (3R)-3-Hydroxyacyl-[acyl-carrier protein] <=> trans-2,3-Dehydroacyl-[acyl-carrier protein]. (3R)-3-Hydroxyacyl-[acyl-carrier protein] <=> trans-2,3-Dehydroacyl-[acyl-carrier protein] + H2O (R10208, EC 4.2.1.59). Catalysed by 3-hydroxyacyl-[acyl-carrier-protein] dehydratase: BKX93_01000, BKX93_17570.
* UDP-N-acetylmuramoyl-L-alanine <=> UDP-N-acetylmuramoyl-L-alanyl-D-glutamate. ATP + UDP-N-acetylmuramoyl-L-alanine + D-Glutamate <=> ADP + Orthophosphate + UDP-N-acetylmuramoyl-L-alanyl-D-glutamate (R02783, EC 6.3.2.9). Catalysed by UDP-N-acetylmuramoylalanine--D-glutamate ligase: BKX93_15635.
* UDP-N-acetylmuramoyl-L-alanyl-gamma-D-glutamyl-L-lysine <=> UDPMurNAc(oyl-L-Ala-D-gamma-Glu-L-Lys-D-Ala-D-Ala). ATP + UDP-N-acetylmuramoyl-L-alanyl-gamma-D-glutamyl-L-lysine + D-Alanyl-D-alanine <=> ADP + Orthophosphate + UDPMurNAc(oyl-L-Ala-D-gamma-Glu-L-Lys-D-Ala-D-Ala) (R04573, EC 6.3.2.10). Catalysed by UDP-N-acetylmuramoyl-tripeptide--D-alanyl-D-alanine ligase: BKX93_15625.
* UDPMurNAc(oyl-L-Ala-D-gamma-Glu-L-Lys-D-Ala-D-Ala) <=> MurAc(oyl-L-Ala-D-gamma-Glu-L-Lys-D-Ala-D-Ala)-diphospho-undecaprenol. UDPMurNAc(oyl-L-Ala-D-gamma-Glu-L-Lys-D-Ala-D-Ala) + di-trans,poly-cis-Undecaprenyl phosphate <=> UMP + MurAc(oyl-L-Ala-D-gamma-Glu-L-Lys-D-Ala-D-Ala)-diphospho-undecaprenol (R05629, EC 2.7.8.13). Catalysed by phospho-N-acetylmuramoyl-pentapeptide-transferase: BKX93_15630.
* MurAc(oyl-L-Ala-D-gamma-Glu-L-Lys-D-Ala-D-Ala)-diphospho-undecaprenol <=> Undecaprenyl-diphospho-N-acetylmuramoyl-(N-acetylglucosamine)-L-alanyl-gamma-D-glutamyl-L-lysyl-D-alanyl-D-alanine. MurAc(oyl-L-Ala-D-gamma-Glu-L-Lys-D-Ala-D-Ala)-diphospho-undecaprenol + UDP-N-acetyl-alpha-D-glucosamine <=> Undecaprenyl-diphospho-N-acetylmuramoyl-(N-acetylglucosamine)-L-alanyl-gamma-D-glutamyl-L-lysyl-D-alanyl-D-alanine + UDP (R05662, EC 2.4.1.227). Catalysed by UDP-N-acetylglucosamine--N-acetylmuramyl-(pentapeptide) pyrophosphoryl-undecaprenol N-acetylglucosamine transferase: BKX93_15645.
* XTP <=> Xanthosine 5'-phosphate. XTP + H2O <=> Xanthosine 5'-phosphate + Diphosphate (R02720, EC 3.6.1.66). Catalysed by XTP/dITP diphosphohydrolase: BKX93_17675.
* Pantetheine <=> Pantetheine 4'-phosphate. ATP + Pantetheine <=> ADP + Pantetheine 4'-phosphate (R02971, EC 2.7.1.33). Catalysed by type III pantothenate kinase: BKX93_12935.
* UDP-N-acetylmuramoyl-L-alanine <=> UDP-N-acetylmuramate. ATP + UDP-N-acetylmuramate + L-Alanine <=> ADP + Orthophosphate + UDP-N-acetylmuramoyl-L-alanine (R03193, EC 6.3.2.8). Catalysed by UDP-N-acetylmuramate--alanine ligase: BKX93_15650.
* 2-Carboxy-2,5-dihydro-5-oxofuran-2-acetate <=> 2-Oxo-2,3-dihydrofuran-5-acetate. 2-Carboxy-2,5-dihydro-5-oxofuran-2-acetate <=> 2-Oxo-2,3-dihydrofuran-5-acetate + CO2 (R03470, EC 4.1.1.44). Catalysed by 4-carboxymuconolactone decarboxylase: BKX93_07185.
* 2',3'-Cyclic AMP <=> 3'-AMP. 2',3'-Cyclic AMP + H2O <=> 3'-AMP (R03537, EC 3.1.4.16). Catalysed by 2',3'-cyclic-nucleotide 2'-phosphodiesterase / 3'-nucleotidase: cpdB (BKX93_13960).
* 3'-AMP <=> Adenosine. 3'-AMP + H2O <=> Adenosine + Orthophosphate (R01562, EC 3.1.3.6). Catalysed by 2',3'-cyclic-nucleotide 2'-phosphodiesterase / 3'-nucleotidase: cpdB; 5'/3'-nucleotidase: BKX93_09245.
* 2',3'-Cyclic UMP <=> 3'-UMP. 2',3'-Cyclic UMP + H2O <=> 3'-UMP (R03538, EC 3.1.4.16). Catalysed by 2',3'-cyclic-nucleotide 2'-phosphodiesterase / 3'-nucleotidase: cpdB.
* 3'-UMP <=> Uridine. 3'-UMP + H2O <=> Uridine + Orthophosphate (R01877, EC 3.1.3.6). Catalysed by 2',3'-cyclic-nucleotide 2'-phosphodiesterase / 3'-nucleotidase: cpdB; 5'/3'-nucleotidase: BKX93_09245.
* Cyanate <=> Carbamate. Cyanate + H+ + HCO3- <=> CO2 + Carbamate (R03546, EC 4.2.1.104). Catalysed by cyanate lyase: BKX93_22535.
* Carbamate <=> Carbamoyl phosphate. ATP + Carbamate <=> ADP + Carbamoyl phosphate (R01395, EC 2.7.2.2, 6.3.5.5). Catalysed by carbamate kinase: BKX93_09715; carbamoyl-phosphate synthase large subunit: BKX93_09830; carbamoyl-phosphate synthase small subunit: BKX93_09840.
* Glutaminyl-tRNA <=> L-Glutamine. ATP + L-Glutamine + tRNA(Gln) <=> AMP + Diphosphate + Glutaminyl-tRNA (R03652, EC 6.1.1.18). Catalysed by glutaminyl-tRNA synthetase: BKX93_21920.
* 5,6-Dihydroxyindole <=> Indole-5,6-quinone. 2 5,6-Dihydroxyindole + Oxygen <=> 2 Indole-5,6-quinone + 2 H2O (R04884, EC 1.14.18.1). Catalysed by tyrosinase: BKX93_07055, BKX93_21325.
* Phylloquinone <=> Phylloquinol. Phylloquinone + NADH + H+ <=> Phylloquinol + NAD+ (R03816, EC 1.6.5.2). Catalysed by NAD(P)H dehydrogenase (quinone): BKX93_13500; NAD(P)H dehydrogenase (quinone): BKX93_10930.
* Glutaminyl-tRNA <=> L-Glutamyl-tRNA(Gln). Glutaminyl-tRNA + L-Glutamate + Orthophosphate + ADP <=> L-Glutamyl-tRNA(Gln) + L-Glutamine + ATP + H2O (R03905, EC 6.3.5.7). Catalysed by aspartyl-tRNA(Asn)/glutamyl-tRNA(Gln) amidotransferase subunit A: BKX93_15590; aspartyl-tRNA(Asn)/glutamyl-tRNA(Gln) amidotransferase subunit B: gatB (BKX93_15595); aspartyl-tRNA(Asn)/glutamyl-tRNA(Gln) amidotransferase subunit C: BKX93_15585.
* 2',3'-Cyclic CMP <=> 3'-CMP. 2',3'-Cyclic CMP + H2O <=> 3'-CMP (R03929, EC 3.1.4.16). Catalysed by 2',3'-cyclic-nucleotide 2'-phosphodiesterase / 3'-nucleotidase: cpdB.
* 3'-CMP <=> Cytidine. 3'-CMP + H2O <=> Cytidine + Orthophosphate (R02370, EC 3.1.3.6). Catalysed by 2',3'-cyclic-nucleotide 2'-phosphodiesterase / 3'-nucleotidase: cpdB; 5'/3'-nucleotidase: BKX93_09245.
* Globoside <=> alpha-D-Galactosyl-(1->4)-beta-D-galactosyl-(1->4)-beta-D-glucosyl-(1<->1)-ceramide. alpha-D-Galactosyl-(1->4)-beta-D-galactosyl-(1->4)-beta-D-glucosyl-(1<->1)-ceramide + N-Acetyl-D-galactosamine <=> Globoside + H2O (R04184, EC 3.2.1.52). Catalysed by hexosaminidase: BKX93_20610.
* 2-Methylbut-2-enoyl-CoA <=> (S)-2-Methylbutanoyl-CoA. (S)-2-Methylbutanoyl-CoA + Acceptor <=> 2-Methylbut-2-enoyl-CoA + Reduced acceptor (R03172, EC 1.3.8.7). Catalysed by acyl-CoA dehydrogenase: BKX93_22120.
* O-1-Alk-1-enyl-2-acyl-sn-glycero-3-phosphoethanolamine <=> 1-Alkenyl-2-acylglycerol. O-1-Alk-1-enyl-2-acyl-sn-glycero-3-phosphoethanolamine + H2O <=> 1-Alkenyl-2-acylglycerol + Ethanolamine phosphate (R07381, EC 3.1.4.3). Catalysed by phospholipase C: BKX93_11020.
* N-Acetyl-D-galactosaminyl-(N-acetylneuraminyl)-D-galactosyl-D-glucosylceramide <=> GM3. N-Acetyl-D-galactosaminyl-(N-acetylneuraminyl)-D-galactosyl-D-glucosylceramide + H2O <=> GM3 + N-Acetyl-D-galactosamine (R04586, EC 3.2.1.52). Catalysed by hexosaminidase: BKX93_20610.
* Se-Methyl-L-selenocysteine <=> Methaneselenol. Se-Methyl-L-selenocysteine + H2O <=> Pyruvate + Ammonia + Methaneselenol (R09366, EC 4.4.1.1). Catalysed by cystathionine gamma-lyase: BKX93_07710.
* Selenohomocysteine <=> L-Selenomethionine. Selenohomocysteine + 5-Methyltetrahydropteroyltri-L-glutamate <=> L-Selenomethionine + Tetrahydropteroyltri-L-glutamate (R09365, EC 2.1.1.13, 2.1.1.14). Catalysed by 5-methyltetrahydrofolate--homocysteine methyltransferase: BKX93_14405; 5-methyltetrahydropteroyltriglutamate--homocysteine methyltransferase: BKX93_08880.
* L-Selenomethionine <=> Methaneselenol. L-Selenomethionine + H2O <=> Methaneselenol + Ammonia + 2-Oxobutanoate (R04770, EC 4.4.1.1). Catalysed by cystathionine gamma-lyase: BKX93_07710.
* L-Selenomethionine <=> Selenomethionyl-tRNA(Met). ATP + L-Selenomethionine + tRNA(Met) <=> AMP + Diphosphate + Selenomethionyl-tRNA(Met) (R04773, EC 6.1.1.10). Catalysed by methionyl-tRNA synthetase: BKX93_19135.
* GA2 <=> Lactosylceramide. GA2 + H2O <=> Lactosylceramide + N-Acetyl-D-galactosamine (R03492, EC 3.2.1.52). Catalysed by hexosaminidase: BKX93_20610.
* 2',3'-Cyclic GMP <=> Guanosine 3'-phosphate. 2',3'-Cyclic GMP + H2O <=> Guanosine 3'-phosphate (R05135, EC 3.1.4.16). Catalysed by 2',3'-cyclic-nucleotide 2'-phosphodiesterase / 3'-nucleotidase: cpdB.
* Guanosine 3'-phosphate <=> Guanosine. Guanosine 3'-phosphate + H2O <=> Guanosine + Orthophosphate (R02148, EC 3.1.3.6). Catalysed by 2',3'-cyclic-nucleotide 2'-phosphodiesterase / 3'-nucleotidase: cpdB; 5'/3'-nucleotidase: BKX93_09245.
* trans-3-Chloroallyl aldehyde <=> trans-3-Chloro-2-propene-1-ol. trans-3-Chloro-2-propene-1-ol + NAD+ <=> trans-3-Chloroallyl aldehyde + NADH + H+ (R05233, EC 1.1.1.1). Catalysed by S-(hydroxymethyl)glutathione dehydrogenase / alcohol dehydrogenase: BKX93_11670; acetaldehyde dehydrogenase / alcohol dehydrogenase: BKX93_18790; alcohol dehydrogenase: BKX93_04180.
* cis-3-Chloroallyl aldehyde <=> cis-3-Chloro-2-propene-1-ol. cis-3-Chloro-2-propene-1-ol + NAD+ <=> cis-3-Chloroallyl aldehyde + NADH + H+ (R05234, EC 1.1.1.1). Catalysed by S-(hydroxymethyl)glutathione dehydrogenase / alcohol dehydrogenase: BKX93_11670; acetaldehyde dehydrogenase / alcohol dehydrogenase: BKX93_18790; alcohol dehydrogenase: BKX93_04180.
* Chloroacetic acid <=> Glycolate. Chloroacetic acid + H2O <=> Glycolate + Hydrochloric acid (R05287, EC 3.8.1.2). Catalysed by 2-haloacid dehalogenase: BKX93_11220.
* cis-2-Chloro-4-carboxymethylenebut-2-en-1,4-olide <=> 2-Chloromaleylacetate. cis-2-Chloro-4-carboxymethylenebut-2-en-1,4-olide + H2O <=> 2-Chloromaleylacetate (R05511, EC 3.1.1.45). Catalysed by carboxymethylenebutenolidase: BKX93_06815.
* L-Allothreonine <=> Glycine. L-Allothreonine <=> Glycine + Acetaldehyde (R06171, EC 4.1.2.48). Catalysed by threonine aldolase: BKX93_15840.
* 4-Fluoromuconolactone <=> 2-Maleylacetate. 4-Fluoromuconolactone + H2O <=> 2-Maleylacetate + Hydrofluoric acid (R08121, EC 3.1.1.45). Catalysed by carboxymethylenebutenolidase: BKX93_06815.
* Propan-2-ol <=> Acetone. Propan-2-ol + NAD+ <=> Acetone + NADH + H+ (R10703, EC 1.1.1.-). Catalysed by alcohol dehydrogenase: BKX93_17595.
* (2-Amino-1-hydroxyethyl)phosphonate <=> Glycine. (2-Amino-1-hydroxyethyl)phosphonate + Oxygen <=> Glycine + Orthophosphate (R10722, EC 1.13.11.78). Catalysed by 2-amino-1-hydroxyethylphosphonate dioxygenase (glycine-forming): BKX93_22430.
* (S)-2-Aminobutanoate <=> 2-Oxobutanoate. (S)-2-Aminobutanoate + 2-Oxoglutarate <=> 2-Oxobutanoate + L-Glutamate (R10991, EC 2.6.1.42). Catalysed by branched-chain amino acid aminotransferase: BKX93_00710.
* (S)-2-Aminobutanoate <=> gamma-L-Glutamyl-L-2-aminobutyrate. ATP + L-Glutamate + (S)-2-Aminobutanoate <=> ADP + Orthophosphate + gamma-L-Glutamyl-L-2-aminobutyrate (R10993, EC 6.3.2.2). Catalysed by glutamate---cysteine ligase: BKX93_16000.
* gamma-L-Glutamyl-L-2-aminobutyrate <=> Ophthalmate. ATP + gamma-L-Glutamyl-L-2-aminobutyrate + Glycine <=> ADP + Orthophosphate + Ophthalmate (R10994, EC 6.3.2.3). Catalysed by glutathione synthase: BKX93_16005.
* H. pylori KDO2-lipid IVA <=> Stearoyl-KDO2-lipid IVA. Octadecanoyl-[acyl-carrier protein] + H. pylori KDO2-lipid IVA <=> Stearoyl-KDO2-lipid IVA + Acyl-carrier protein (R12193, EC 2.3.1.-). Catalysed by Kdo2-lipid IVA lauroyltransferase/acyltransferase: BKX93_17850, BKX93_17855.
* Acyl-[acyl-carrier protein] <=> Acyl phosphate. Acyl-[acyl-carrier protein] + Orthophosphate <=> Acyl phosphate + Acyl-carrier protein (R12240, EC 2.3.1.274). Catalysed by phosphate acyltransferase: BKX93_07825.
* Acyl-[acyl-carrier protein] + Malonyl-[acyl-carrier protein] <=> 3-Oxoacyl-[acyl-carrier protein] + CO2 + Acyl-carrier protein (R02768, EC 2.3.1.179). Catalysed by 3-oxoacyl-[acyl-carrier-protein] synthase II: BKX93_07800, BKX93_17575, BKX93_17580.

[Other genes on the map]
* BKX93_18965: cytochrome-c oxidase, cbb3-type subunit I [K00404; EC 7.1.1.9]
* BKX93_18960: cytochrome-c oxidase, cbb3-type subunit II [K00405]
* BKX93_10730: ubiquinol-cytochrome c reductase iron-sulfur subunit [K00411; EC 7.1.1.8]
* BKX93_10720: cytochrome c1 [K00413]
* BKX93_07725: acyl-CoA desaturase [K00507; EC 1.14.19.1]
* BKX93_19080: acyl-CoA desaturase [K00507; EC 1.14.19.1]
* BKX93_12005: F0F1 ATP synthase subunit alpha [K02111; EC 7.1.2.2, 7.2.2.1]
* BKX93_11995: F0F1 ATP synthase subunit beta [K02112; EC 7.1.2.2, 7.2.2.1]
* BKX93_12345: cytochrome c oxidase assembly protein [K02258]
* BKX93_12350: cytochrome c oxidase subunit I [K02274; EC 7.1.1.9]
* BKX93_12355: cytochrome c oxidase subunit II [K02275; EC 7.1.1.9]
* BKX93_12340: cytochrome c oxidase subunit 3 [K02276; EC 7.1.1.9]
* BKX93_14285: lipopolysaccharide heptosyltransferase I [K02841; EC 2.4.99.23]
* BKX93_00700: lipopolysaccharide heptosyltransferase II [K02843; EC 2.4.99.24]
* BKX93_10865: putative lipopolysaccharide heptosyltransferase III [K02849; EC 2.4.99.25]
* BKX93_01445: cell division protein [K03587; EC 3.4.16.4]
* BKX93_15615: cell division protein [K03587; EC 3.4.16.4]
* BKX93_08800: monofunctional biosynthetic peptidoglycan transglycosylase [K03814; EC 2.4.99.28]
* BKX93_18010: FAD-dependent oxidoreductase [K03885; EC 1.6.5.9]
* BKX93_10805: penicillin-binding protein [K05366; EC 2.4.99.28, 3.4.16.4]
* BKX93_03645: penicillin-binding protein 1C [K05367; EC 2.4.99.28]
* BKX93_15565: penicillin-binding protein 2 [K05515; EC 3.4.16.4]
* BKX93_06220: peptidase [K07258; EC 3.4.16.4]
* BKX93_18715: D-alanyl-D-alanine carboxypeptidase/D-alanyl-D-alanine-endopeptidase [K07259; EC 3.4.16.4, 3.4.21.-]

[Modules complete in this genome]
* Valine/isoleucine biosynthesis, pyruvate => valine / 2-oxobutanoate => isoleucine (M00019)
* Serine biosynthesis, glycerate-3P => serine (M00020)
* Cysteine biosynthesis, serine => cysteine (M00021)
* Shikimate pathway, phosphoenolpyruvate + erythrose-4P => chorismate (M00022)
* Tryptophan biosynthesis, chorismate => tryptophan (M00023)
* Phenylalanine biosynthesis, chorismate => phenylpyruvate => phenylalanine (M00024)
* Tyrosine biosynthesis, chorismate => HPP => tyrosine (M00025)
* Tetrahydrofolate biosynthesis, GTP => THF (M00126)
* Histidine biosynthesis, PRPP => histidine (M00026)
* Methionine degradation (M00035)
* De novo purine biosynthesis, PRPP + glutamine => IMP (M00048)
* Adenine ribonucleotide biosynthesis, IMP => ADP,ATP (M00049)
* Guanine ribonucleotide biosynthesis, IMP => GDP,GTP (M00050)
* Pyrimidine ribonucleotide biosynthesis, UMP => UDP/UTP,CDP/CTP (M00052)
* Cytochrome c oxidase, cbb3-type (M00156)
* Deoxyribonucleotide biosynthesis, ADP/GDP/CDP/UDP => dATP/dGTP/dCTP/dUTP (M00053)
* beta-Oxidation, acyl-CoA synthesis (M00086)
* CMP-KDO biosynthesis, ribulose-5P => CMP-KDO (M00063)
* ADP-LDmanHep biosynthesis, sedoheptulose-7P => ADP-LDmanHep (M00064)
* Cysteine biosynthesis, homocysteine + serine => cysteine (M00338)
* Tyrosine degradation, tyrosine => homogentisate (M00044)
* Histidine degradation, histidine => N-formiminoglutamate => glutamate (M00045)
* NADH:quinone oxidoreductase, prokaryotes (M00144)
* Succinate dehydrogenase, prokaryotes (M00149)
* Citrate cycle, first carbon oxidation, oxaloacetate => 2-oxoglutarate (M00010)
* Citrate cycle, second carbon oxidation, 2-oxoglutarate => oxaloacetate (M00011)
* Glyoxylate cycle (M00012)
* Glycolysis, core module involving three-carbon compounds (M00002)
* PRPP biosynthesis, ribose-5P => PRPP (M00005)
* Glycolysis (Embden-Meyerhof pathway), glucose => pyruvate (M00001)
* NAD biosynthesis, aspartate => quinolinate => NAD (M00115)
* Ubiquinone biosynthesis, prokaryotes, chorismate (+ polyprenyl-PP) => ubiquinol (M00117)
* Glutathione biosynthesis, glutamate => glutathione (M00118)
* Pentose phosphate pathway, non-oxidative phase, fructose-6P => ribose-5P (M00007)
* Entner-Doudoroff pathway, glucose-6P => glyceraldehyde-3P + pyruvate (M00008)
* Citrate cycle (TCA cycle, Krebs cycle) (M00009)
* Proline biosynthesis, glutamate => proline (M00015)
* Lysine biosynthesis, succinyl-DAP pathway, aspartate => lysine (M00016)
* Threonine biosynthesis, aspartate => homoserine => threonine (M00018)
* Coenzyme A biosynthesis, pantothenate => CoA (M00120)
* Heme biosynthesis, plants and bacteria, glutamate => heme (M00121)
* Cobalamin biosynthesis, cobyrinate a,c-diamide => cobalamin (M00122)
* Biotin biosynthesis, pimeloyl-ACP/CoA => biotin (M00123)
* Cytochrome bc1 complex respiratory unit (M00151)
* Cytochrome c oxidase, prokaryotes (M00155)
* UDP-Glc biosynthesis, Glc => UDP-Glc (M00549)
* Glycine cleavage system (M00621)
* Assimilatory nitrate reduction, nitrate => ammonia (M00531)
* Isoleucine biosynthesis, threonine => 2-oxobutanoate => isoleucine (M00570)
* Pimeloyl-ACP biosynthesis, BioC-BioH pathway, malonyl-ACP => pimeloyl-ACP (M00572)
* F-type ATPase, prokaryotes and chloroplasts (M00157)
* Phosphate acetyltransferase-acetate kinase pathway, acetyl-CoA => acetate (M00579)
* Leucine biosynthesis, 2-oxoisovalerate => 2-oxoisocaproate (M00432)
* Fatty acid biosynthesis, elongation (M00083)
* CAM (Crassulacean acid metabolism), dark (M00168)
* Pyruvate oxidation, pyruvate => acetyl-CoA (M00307)
* Phosphatidylcholine (PC) biosynthesis, PE => PC (M00091)
* Phosphatidylethanolamine (PE) biosynthesis, PA => PS => PE (M00093)
* Arginine biosynthesis, ornithine => arginine (M00844)
* Siroheme biosynthesis, glutamyl-tRNA => siroheme (M00846)
* dTDP-L-Rha biosynthesis, Glc-1P => dTDP-L-Rha (M00793)
* Arginine succinyltransferase pathway, arginine => glutamate (M00879)
* Lipoic acid biosynthesis, plants and bacteria, octanoyl-ACP => dihydrolipoyl-E2/H (M00881)
* Molybdenum cofactor biosynthesis, GTP => molybdenum cofactor (M00880)
* Violacein biosynthesis, tryptophan => violacein (M00808)
* Pyrimidine deoxyribonucleotide biosynthesis, UDP => dTTP (M00938)
* Proline degradation, proline => glutamate (M00970)
* UDP-GlcNAc biosynthesis, prokaryotes, Fru-6P => UDP-GlcNAc (M00909)
* UDP-MurNAc biosynthesis, Fru-6P => UDP-MurNAc (M00995)
* PreQ1 biosynthesis, GTP => 7-Aminomethyl-7-deazaguanine (M00988)
* UDP-GlcA/GalA biosynthesis, UDP-Glc => UDP-GlcA => UDP-GalA (M00999)
* UDP-MurNAc biosynthesis, anhMurNAc => UDP-MurNAc (M00996)
* Methylcitrate cycle (M00982)

[Related pathways]
* Glycolysis / Gluconeogenesis; Citrate cycle (TCA cycle); Pentose phosphate pathway; Pentose and glucuronate interconversions; Fructose and mannose metabolism; Galactose metabolism; Ascorbate and aldarate metabolism; Fatty acid biosynthesis; Fatty acid degradation; Mycolic acid biosynthesis; Ubiquinone and other terpenoid-quinone biosynthesis; Oxidative phosphorylation; Arginine biosynthesis; Purine metabolism; Pyrimidine metabolism; Alanine, aspartate and glutamate metabolism; Glycine, serine and threonine metabolism; Monobactam biosynthesis; Cysteine and methionine metabolism; Valine, leucine and isoleucine degradation; Valine, leucine and isoleucine biosynthesis; Lysine biosynthesis; Lysine degradation; Arginine and proline metabolism; Carbapenem biosynthesis; Histidine metabolism; Tyrosine metabolism; Phenylalanine metabolism; Chlorocyclohexane and chlorobenzene degradation; Benzoate degradation; Fluorobenzoate degradation; Tryptophan metabolism; Phenylalanine, tyrosine and tryptophan biosynthesis; Novobiocin biosynthesis; Staurosporine biosynthesis; Phenazine biosynthesis; beta-Alanine metabolism; Taurine and hypotaurine metabolism; Phosphonate and phosphinate metabolism; Selenocompound metabolism; Cyanoamino acid metabolism; D-Amino acid metabolism; Glutathione metabolism; Starch and sucrose metabolism; Other glycan degradation; Amino sugar and nucleotide sugar metabolism; Streptomycin biosynthesis; Polyketide sugar unit biosynthesis; Acarbose and validamycin biosynthesis; Lipopolysaccharide biosynthesis; O-Antigen nucleotide sugar biosynthesis; Exopolysaccharide biosynthesis; Peptidoglycan biosynthesis; Teichoic acid biosynthesis; Glycerolipid metabolism; Inositol phosphate metabolism; Glycerophospholipid metabolism; alpha-Linolenic acid metabolism; Sphingolipid metabolism; Pyruvate metabolism; Toluene degradation; Chloroalkane and chloroalkene degradation; Naphthalene degradation; Aminobenzoate degradation; Glyoxylate and dicarboxylate metabolism; Nitrotoluene degradation; Propanoate metabolism; Styrene degradation; Butanoate metabolism; C5-Branched dibasic acid metabolism; One carbon pool by folate; Methane metabolism; Carbon fixation by Calvin cycle; Other carbon fixation pathways; Thiamine metabolism; Riboflavin metabolism; Vitamin B6 metabolism; Nicotinate and nicotinamide metabolism; Pantothenate and CoA biosynthesis; Biotin metabolism; Lipoic acid metabolism; Folate biosynthesis; Porphyrin metabolism; Terpenoid backbone biosynthesis; Carotenoid biosynthesis; Pinene, camphor and geraniol degradation; Nitrogen metabolism; Sulfur metabolism; Biosynthesis of various plant secondary metabolites; Biosynthesis of unsaturated fatty acids; Biosynthesis of siderophore group nonribosomal peptides
